One subsystem of 2026098.4 (emmamglass/bacterialvaginosis_interactions), a genome-scale metabolic model of Bifidobacteriaceae bacterium NR026: 6 reactions and 9 genes.
The model file names no subsystems; reactions are grouped by the subsystem or pathway that their identifiers have in BiGG, VMH, KEGG or MetaCyc, so a group may be only a fragment of its pathway.
Identifiers like gvh:HMPREF9231_0240 are KEGG genes, often of other species, which seem to stand in for this genome's matching genes.

reaction | equation | compartment | EC | gene rule | PMID
Acetaldehyde Dehydrogenase (Acetylating) | Acetaldehyde + NAD + CoA <-> NADH + Acetyl-CoA + H+ | cytosol | 1.2.1.10 | gvh:HMPREF9231_0240 | -
2-phenylacetamide amidohydrolase | 2-Phenylacetamide + H2O + H+ <-> NH3 + PACT | cytosol | 3.5.1.4 | vei:Veis_0353 or lagg:B0E33_10030 | -
Phenylacetate-Coa Ligase | PACT + ATP + CoA -> Phenylacetyl-CoA + PPi + AMP + 2 H+ | cytosol | 6.2.1.30 | dalk:DSCA_28400 or dwd:DSCW_47150 | -
Phenylpyruvate keto-enol-isomerase | Phenylpyruvate <-> enol-Phenylpyruvate | cytosol | 5.3.2.1 | sye:Syncc9902_1470 | -
Phenylalanine Transaminase | L-Glutamate + Phenylpyruvate <-> L-Phenylalanine + 2-Oxoglutarate | cytosol | 2.6.1.1, 2.6.1.5, 2.6.1.57 | gvh:HMPREF9231_0222 or gvg:HMPREF0421_20325 | -
N-Benzoylglycine amidohydrolase | Hippurate + H2O <-> Glycine + Benzoate | cytosol | 3.5.1.32 | bpsl:WS57_11065 | -

Genes: gvh:HMPREF9231_0240, dalk:DSCA_28400, dwd:DSCW_47150, vei:Veis_0353, lagg:B0E33_10030, sye:Syncc9902_1470, gvh:HMPREF9231_0222, gvg:HMPREF0421_20325, bpsl:WS57_11065

Subsystem: Phenylalanine metabolism